Path2Models BMID000000142752: Peptidoglycan biosynthesis
Organism: Chlamydia trachomatis serovar G (strain G/9301)
13 reactions and 15 genes.
The model assigns no subsystems; reactions are grouped by the KEGG pathway of their KEGG reaction, so a group may be only a fragment of its pathway. Arrows are two-way because the pipeline did not curate directions.

1. UDP-N-acetylmuramoyl-L-alanyl-D-glutamyl-meso-2,6-diaminoheptanedioate:D-alanyl-D-alanine ligase(ADP-forming), EC 6.3.2.10, 6.3.2.15
   H(+) + UDP-N-acetylmuramoyl-L-alanyl-D-glutamyl-6-carboxy-L-lysyl-D-alanyl-D-alanine + ADP + phosphate ⇌ UDP-N-acetylmuramoyl-L-alanyl-D-gamma-glutamyl-meso-2,6-diaminoheptanedioate(4-) + ATP + D-alanyl-D-alanine  (intracellular)
   Genes: CTG9301_04020 or MetaCyc_GJU4_805_MONOMER
   KEGG R04617

2. UDP-N-acetylmuramoyl-L-alanyl-D-glutamyl-L-lysine:alanyl-D-alanine ligase (ADP-forming), EC 6.3.2.10
   H(+) + ADP + UDP-N-acetyl-alpha-D-muramoyl-L-alanyl-gamma-D-glutamyl-L-lysyl-D-alanyl-D-alanine + phosphate ⇌ ATP + D-alanyl-D-alanine + UDP-N-acetylmuramoyl-L-alanyl-D-gamma-glutamyl-L-lysine(3-)  (intracellular)
   Genes: CTG9301_04020
   KEGG R04573

3. D-alanine:D-alanine ligase (ADP-forming), EC 6.3.2.4
   H(+) + D-alanyl-D-alanine + ADP + phosphate ⇌ 2 D-alanine zwitterion + ATP  (intracellular)
   Genes: MetaCyc_GJU4_811_MONOMER
   KEGG R01150

4. UDP-N-acetylmuramoyl-L-alanyl-D-glutamate:(L)-meso-2,6-diaminoheptanedioate gamma-ligase (ADP-forming), EC 6.3.2.13
   H(+) + UDP-N-acetylmuramoyl-L-alanyl-D-gamma-glutamyl-meso-2,6-diaminoheptanedioate(4-) + ADP + phosphate ⇌ ATP + meso-2,6-diaminopimelic acid dizwitterion + UDP-N-acetylmuramoyl-L-alanyl-D-glutamate(4-)  (intracellular)
   Genes: CTG9301_01380 or MetaCyc_GJU4_283_MONOMER
   KEGG R02788

5. UDP-N-acetylmuramoyl-L-alanine:D-glutamate ligase(ADP-forming), EC 6.3.2.9
   H(+) + ADP + phosphate + UDP-N-acetylmuramoyl-L-alanyl-D-glutamate(4-) ⇌ UDP-N-acetylmuramoyl-L-alaninate(3-) + ATP + D-glutamate  (intracellular)
   Genes: CTG9301_04030 or MetaCyc_GJU4_807_MONOMER
   KEGG R02783

6. UDP-N-acetylmuramate:L-alanine ligase (ADP-forming), EC 6.3.2.8
   H(+) + UDP-N-acetylmuramoyl-L-alaninate(3-) + ADP + phosphate ⇌ ATP + L-alanine zwitterion + UDP-N-acetyl-alpha-D-muramate  (intracellular)
   Genes: MetaCyc_GJU4_811_MONOMER
   KEGG R03193

7. UDP-N-acetylmuramate:NADP+ oxidoreductase, EC 1.1.1.158
   H(+) + NADH(2-) + UDP-N-acetyl-3-O-(1-carboxylatovinyl)-alpha-D-glucosamine ⇌ UDP-N-acetyl-alpha-D-muramate + NAD(+)  (intracellular)
   Genes: CTG9301_04425
   KEGG R03191

8. UDP-N-acetylmuramate:NADP+ oxidoreductase, EC 1.1.1.158
   H(+) + UDP-N-acetyl-3-O-(1-carboxylatovinyl)-alpha-D-glucosamine + NADPH ⇌ NADP(+) + UDP-N-acetyl-alpha-D-muramate  (intracellular)
   Genes: CTG9301_04425 or MetaCyc_GJU4_885_MONOMER
   KEGG R03192

9. UDP-N-acetyl-D-glucosamine:N-acetyl-alpha-D-muramyl(oyl-L-Ala-gamma-D-Glu-L-Lys-D-Ala-D-Ala)-diphosphoundecaprenol 4-beta-N-acetylglucosaminlytransferase, EC 2.4.1.227
   H(+) + undecaprenyldiphosphonato-N-acetyl-(N-acetylglucosaminyl)muramoyl-L-alanyl-gamma-D-glutamyl-L-lysyl-D-alanyl-D-alanine + UDP ⇌ undecaprenyldiphosphonato-N-acetylmuramoyl-L-alanyl-D-gamma-glutamyl-L-lysyl-D-alanyl-D-alanine + UDP-N-acetyl-alpha-D-glucosamine(2-)  (intracellular)
   Genes: CTG9301_04045 or MetaCyc_GJU4_810_MONOMER
   KEGG R05662, R06173

10. UDPMurAc(oyl-L-Ala-D-gamma-Glu-L-Lys-D-Ala-D-Ala):undecaprenyl-phosphate phospho-N-acetylmuramoyl-pentapeptide-transferase, EC 2.7.8.13
   undecaprenyldiphosphonato-N-acetylmuramoyl-L-alanyl-D-gamma-glutamyl-L-lysyl-D-alanyl-D-alanine + UMP(2-) ⇌ UDP-N-acetyl-alpha-D-muramoyl-L-alanyl-gamma-D-glutamyl-L-lysyl-D-alanyl-D-alanine + ditrans,octacis-undecaprenyl phosphate  (intracellular)
   Genes: CTG9301_04025
   KEGG R05629

11. UDP-N-acetylmuramoyl-L-alanyl-gamma-D-glutamyl-meso-2,6-diaminopimeloyl-D-alanyl-D-alanine:undecaprenyl-phosphate phospho-N-acetylmuramoyl-pentapeptide-transferase, EC 2.7.8.13
   UDP-N-acetylmuramoyl-L-alanyl-D-glutamyl-6-carboxy-L-lysyl-D-alanyl-D-alanine + ditrans,octacis-undecaprenyl phosphate ⇌ N-acetylmuramoyl-L-alanyl-D-glutamyl-meso-2,6-diaminopimelyl-D-alanyl-D-alanine-diphosphoundecaprenol + UMP(2-)  (intracellular)
   Genes: CTG9301_04025 or MetaCyc_GJU4_806_MONOMER
   KEGG R05630

12. UDP-N-acetyl-D-glucosamine:undecaprenyl-diphospho-N-acetylmuramoyl-L-alanyl-gamma-D-glutamyl-meso-2,6-diaminopimeloyl-D-alanyl-D-alanine 4-beta-N-acetylglucosaminlytransferase, EC 2.4.1.227
   H(+) + N-acetylmuramoyl-L-alanyl-D-glutamyl-meso-2,6-diaminopimelyl-D-alanyl-D-alanine-diphosphoundecaprenyl-N-acetylglucosamine + UDP ⇌ N-acetylmuramoyl-L-alanyl-D-glutamyl-meso-2,6-diaminopimelyl-D-alanyl-D-alanine-diphosphoundecaprenol + UDP-N-acetyl-alpha-D-glucosamine(2-)  (intracellular)
   Genes: CTG9301_04045 or MetaCyc_GJU4_810_MONOMER
   KEGG R05032, R06174

13. Phosphoenolpyruvate:UDP-N-acetyl-D-glucosamine 1-carboxyvinyl-transferase, EC 2.5.1.7
   UDP-N-acetyl-alpha-D-glucosamine(2-) + phosphoenolpyruvate ⇌ UDP-N-acetyl-3-O-(1-carboxylatovinyl)-alpha-D-glucosamine + phosphate  (intracellular)
   Genes: CTG9301_02385 or MetaCyc_GJU4_482_MONOMER
   KEGG R00660

Genes: CTG9301_04020, MetaCyc_GJU4_805_MONOMER, CTG9301_01380, MetaCyc_GJU4_283_MONOMER, CTG9301_02385, MetaCyc_GJU4_482_MONOMER, CTG9301_04425, MetaCyc_GJU4_885_MONOMER, CTG9301_04045, MetaCyc_GJU4_810_MONOMER, CTG9301_04025, CTG9301_04030, MetaCyc_GJU4_807_MONOMER, MetaCyc_GJU4_806_MONOMER, MetaCyc_GJU4_811_MONOMER